D-Arginine and D-ornithine metabolism in Nocardioides sp. (strain BAA-499 / JS614)
Subsystem of Path2Models BMID000000141618, a genome-scale metabolic model of Nocardioides sp. (strain BAA-499 / JS614). It holds 3 reactions and 1 gene.
The model assigns no subsystems; reactions are grouped by the KEGG pathway of their KEGG reaction, so a group may be only a fragment of its pathway. Arrows are two-way because the pipeline did not curate directions.

reaction | equation | compartment | EC | gene rule | PMID
D-Ornithine:oxygen oxidoreductase (deaminating) | NH4(+) + 5-amino-2-oxopentanoic acid zwitterion + hydrogen peroxide <-> D-ornithinium(1+) + H2O + dioxygen | intracellular | 1.4.3.3 | Noca_1780 | -
D-Arginine:oxygen oxidoreductase (deaminating) | D-argininium(1+) + H2O + dioxygen <-> 5-guanidino-2-oxopentanoate + NH4(+) + hydrogen peroxide | intracellular | 1.4.3.3 | Noca_1780 | -
D-Ornithine:2-oxoglutarate aminotransferase | D-ornithinium(1+) + a 2-oxocarboxylate <-> 5-amino-2-oxopentanoic acid zwitterion + a D-amino acid | intracellular | 2.6.1.21 | Noca_1780 | -